De Novo Triacylglycerol Biosynthesis TG(21:0/16:0/i-13:0) (SMP0102199, PW103239)

Organism: Mus musculus
Category: Metabolic

Steps:
1. NADH + Dihydroxyacetone phosphate + Hydrogen Ion => NAD + Glycerol 3-phosphate; catalyst: Glycerol-3-phosphate dehydrogenase [NAD(+)], cytoplasmic (Gpd1)
2. Heneicosanoyl-CoA + Glycerol 3-phosphate => Coenzyme A + LPA(21:0/0:0); catalyst: Glycerol-3-phosphate acyltransferase 1, mitochondrial (Gpam)
3. Transport: LPA(21:0/0:0) [Mitochondrial Outer Membrane] => LPA(21:0/0:0) [Endoplasmic Reticulum Membrane]
4. LPA(21:0/0:0) + Palmityl-CoA => Coenzyme A + PA(21:0/16:0); catalyst: 1-acyl-sn-glycerol-3-phosphate acyltransferase beta (Agpat2)
5. Water + PA(21:0/16:0) => DG(21:0/16:0/0:0) + Phosphate; catalyst: Phosphatidate phosphatase LPIN1 (Lpin1)
6. DG(21:0/16:0/0:0) + Isotridecanoyl-CoA => Coenzyme A + TG(21:0/16:0/i-13:0); catalyst: Diacylglycerol O-acyltransferase 1 (Dgat1)

Linked pathways:
Glycolysis via Dihydroxyacetone phosphate

Proteins:
Diacylglycerol O-acyltransferase 1 (Dgat1, Q9Z2A7); Glycerol-3-phosphate acyltransferase 1, mitochondrial (Gpam, Q61586); Phosphatidate phosphatase LPIN1 (Lpin1, Q91ZP3); 1-acyl-sn-glycerol-3-phosphate acyltransferase beta (Agpat2, Q8K3K7); Glycerol-3-phosphate dehydrogenase [NAD(+)], cytoplasmic (Gpd1, P13707)

Metabolites:
Coenzyme A; DG(21:0/16:0/0:0); Dihydroxyacetone phosphate; Glycerol 3-phosphate; Heneicosanoyl-CoA; Hydrogen Ion; Isotridecanoyl-CoA; LPA(21:0/0:0); NAD; NADH; PA(21:0/16:0); Palmityl-CoA; Phosphate; TG(21:0/16:0/i-13:0); Water

Summary:
A triglyceride (TG, triacylglycerol, TAG, or triacylglyceride) is an ester derived from glycerol and three fatty acids. Triglycerides are the main constituents of body fat in humans and other animals, as well as vegetable fat. They are also present in the blood to enable the bidirectional transference of adipose fat and blood glucose from the liver, and are a major component of human skin oils (Wikipedia). De novo biosynthesis of triglycerides is also known as the phosphatidic acid pathway, and it is mainly associated with the liver and adipose tissue. All membrane-localized enzymes are coloured dark green in the image. First, dihydroxyacetone phosphate (or glycerone phosphate) from glycolysis is used by the cytosolic enzyme glycerol-3-phosphate dehydrogenase [NAD(+)] to synthesize sn-glycerol 3-phosphate. Second, the mitochondrial outer membrane enzyme glycerol-3-phosphate acyltransferase esterifies an acyl-group to the sn-1 position of sn-glycerol 3-phosphate to form 1-acyl-sn-glycerol 3-phosphate (lysophosphatidic acid or LPA). The next three steps are localized to the endoplasmic reticulum membrane. The enzyme 1-acyl-sn-glycerol-3-phosphate acyltransferase converts LPA into phosphatidic acid (1,2-diacyl-sn-glycerol 3-phosphate) by esterifying an acyl-group to the sn-2 position of the glycerol backbone. Next, magnesium-dependent phosphatidate phosphatase catalyzes the conversion of phosphatidic acid into diacylglycerol. Last, the enzyme diacylglycerol O-acyltransferase synthesizes triacylglycerol from diacylglycerol and a fatty acyl-CoA.